Cardiolipin Biosynthesis CL(10:0/a-15:0/16:0/i-24:0) (SMP0179615)

Organism: Homo sapiens
Category: Metabolite Pathway / Metabolic

Summary:
Cardiolipin (CL) is an important component of the inner mitochondrial membrane where it constitutes about 20% of the total lipid composition. It is essential for the optimal function of numerous enzymes that are involved in mitochondrial energy metabolism (Wikipedia). Cardiolipin biosynthesis occurs mainly in the mitochondria, but there also exists an alternative synthesis route for CDP-diacylglycerol that takes place in the endoplasmic reticulum. This second route may supplement this pathway. All membrane-localized enzymes are coloured dark green in the image. First, dihydroxyacetone phosphate (or glycerone phosphate) from glycolysis is used by the cytosolic enzyme glycerol-3-phosphate dehydrogenase [NAD(+)] to synthesize sn-glycerol 3-phosphate. Second, the mitochondrial outer membrane enzyme glycerol-3-phosphate acyltransferase esterifies an acyl-group to the sn-1 position of sn-glycerol 3-phosphate to form 1-acyl-sn-glycerol 3-phosphate (lysophosphatidic acid or LPA). Third, the enzyme 1-acyl-sn-glycerol-3-phosphate acyltransferase converts LPA into phosphatidic acid (PA or 1,2-diacyl-sn-glycerol 3-phosphate) by esterifying an acyl-group to the sn-2 position of the glycerol backbone. PA is then transferred to the inner mitochondrial membrane to continue cardiolipin synthesis. Fourth, magnesium-dependent phosphatidate cytidylyltransferase catalyzes the conversion of PA into CDP-diacylglycerol. Fifth, CDP-diacylglycerol--glycerol-3-phosphate 3-phosphatidyltransferase synthesizes phosphatidylglycerophosphate (PGP). Sixth, phosphatidylglycerophosphatase and protein-tyrosine phosphatase dephosphorylates PGP to form phosphatidylglycerol (PG). Last, cardiolipin synthase catalyzes the synthesis of cardiolipin by transferring a phosphatidyl group from a second CDP-diacylglycerol to PG. It requires a divalent metal cation cofactor.

Reactions among these elements:
1. Dihydroxyacetone phosphate + NADH => Glycerol 3-phosphate + NAD; catalysed by Glycerol-3-phosphate dehydrogenase [NAD(+)], cytoplasmic (GPD1)
2. Decanoyl-CoA + Glycerol 3-phosphate => Coenzyme A + LysoPA(10:0/0:0); catalysed by Glycerol-3-phosphate acyltransferase (GPAM), glycerol-3-phosphate acyltransferase
3. LysoPA(10:0/0:0) + Anteisopentadecanoyl-CoA => Coenzyme A + PA(10:0/a-15:0); catalysed by 1-Acyl-sn-glycerol-3-phosphate acyltransferase epsilon

Proteins:
Glycerol-3-phosphate dehydrogenase [NAD(+)], cytoplasmic (GPD1, P21695); 1-Acyl-sn-glycerol-3-phosphate acyltransferase epsilon (AGPAT5, Q9NUQ2); Phosphatidate cytidylyltransferase 2 (CDS2, O95674); CDP-diacylglycerol--glycerol-3-phosphate 3-phosphatidyltransferase, mitochondrial (PGS1, Q32NB8); Phosphatidylglycerophosphatase and protein-tyrosine phosphatase 1 (PTPMT1, Q8WUK0); Cardiolipin synthase (CRLS1, Q9UJA2); Glycerol-3-phosphate acyltransferase

Genes in the diagram:
GPAM

Metabolites:
Anteisopentadecanoyl-CoA; Coenzyme A; Cytidine monophosphate; Cytidine triphosphate; Decanoyl-CoA; Dihydroxyacetone phosphate; Glycerol 3-phosphate; Hydrogen Ion; LysoPA(10:0/0:0); NAD; NADH; PA(10:0/a-15:0); PG(16:0/16:0); Phosphate; Pyrophosphate; Water

References:
PMID 16678169, PMID 21173190, PMID 22409430, PMID 18238778, PMID 24549054, PMID 7772607, PMID 14702039, PMID 17974005